Quinone Biosynthesis in Saccharomyces cerevisiae S288C
Subsystem of iAZ900 (updated from PMID: 21190580 with breaking some cycles) (auz107/DS_Lab), a genome-scale metabolic model of Saccharomyces cerevisiae S288C. It holds 17 reactions and 9 genes.

1. 3 4 hydroxyphenyl lactate formation, EC 1.1.1.222, 1.1.1.237
   3 4 Hydroxyphenyl pyruvate + H + Nicotinamide adenine dinucleotide reduced => 3 4 Hydroxyphenyl lactate + NAD+  (mitochondria)

2. 4 hydroxycinnamate formation, EC 4.2.1.-
   3 4 Hydroxyphenyl lactate => trans 4 Hydroxycinnamate + H2O  (mitochondria)

3. p coumaroyl CoA formation, EC 6.2.1.12
   trans 4 Hydroxycinnamate + ATP + CoA => AMP + p coumaroyl CoA + Diphosphate  (mitochondria)

4. 4 hydroxybenzoyl CoA formation
   CoA + p coumaroyl CoA + H2O + NAD+ => 4 hydroxybenoyl CoA + Acetyl CoA + H + Nicotinamide adenine dinucleotide reduced  (mitochondria)

5. 4 hydroxybenzoate formation, EC 3.1.2.23
   4 hydroxybenoyl CoA + H2O => 4 Hydroxybenzoate + CoA + H  (mitochondria)

6. Hydroxybenzoate octaprenyltransferase mitochondrial, EC 2.5.1.39
   4 Hydroxybenzoate + all trans Hexaprenyl diphosphate => 3 Hexaprenyl 4 hydroxybenzoate + Diphosphate  (mitochondria)
   Genes: COQ2 [YNR041C]

7. S adenosyl L methionine3 hexaprenyl 4 5 dihydroxylate O methyltransferase mitochondrial, EC 2.1.1.114
   3 Hexaprenyl 4 5 dihydroxybenzoate + S Adenosyl L methionine => 3 Hexaprenyl 4 hydroxy 5 methoxybenzoate + S Adenosyl L homocysteine + H  (mitochondria)
   Genes: COQ3 [YOL096C] and COQ4 [YDR204W] and COQ5 [YML110C] and COQ6 [YGR255C] and CAT5 [YOR125C] and COQ8 [YGL119W] and COQ9 [YLR201C]

8. 3 Hexaprenyl 4 hydroxy 5 methoxybenzoate decarboxylase mitochondrial, EC 4.1.1
   3 Hexaprenyl 4 hydroxy 5 methoxybenzoate => 2 Hexaprenyl 6 methoxyphenol + CO2  (mitochondria)

9. 2 Hexaprenyl 6 methoxyphenol monooxygenase mitochondrial
   2 Hexaprenyl 6 methoxyphenol + O2 => 2 Hexaprenyl 6 methoxy 1 4 benzoquinone + H2O  (mitochondria)
   Genes: COQ3 [YOL096C] and COQ4 [YDR204W] and COQ5 [YML110C] and COQ6 [YGR255C] and CAT5 [YOR125C] and COQ8 [YGL119W] and COQ9 [YLR201C]

10. 2 hexaprenyl 6 methoxy 1 4 benzoquinone methyltransferase mitochondrial
   2 Hexaprenyl 6 methoxy 1 4 benzoquinone + S Adenosyl L methionine => 2 hexaprenyl 3 methyl 6 methoxy 1 4 benzoquinone + S Adenosyl L homocysteine + H  (mitochondria)
   Genes: COQ3 [YOL096C] and COQ4 [YDR204W] and COQ5 [YML110C] and COQ6 [YGR255C] and CAT5 [YOR125C] and COQ8 [YGL119W] and COQ9 [YLR201C]

11. 2 hexaprenyl 3 methyl 6 methoxy 1 4 benzoquinone monooxygenase mitochondrial
   2 hexaprenyl 3 methyl 6 methoxy 1 4 benzoquinone + 0.5 O2 => 2 hexaprenyl 3 methyl 5 hydroxy 6 methoxy 1 4 benzoquinone  (mitochondria)
   Genes: COQ3 [YOL096C] and COQ4 [YDR204W] and COQ5 [YML110C] and COQ6 [YGR255C] and CAT5 [YOR125C] and COQ8 [YGL119W] and COQ9 [YLR201C]

12. 2 hexaprenyl 3 methyl 5 hydroxy 6 methoxy 1 4 benzoquinone methyltransferase mitochondrial
   2 hexaprenyl 3 methyl 5 hydroxy 6 methoxy 1 4 benzoquinone + S Adenosyl L methionine => S Adenosyl L homocysteine + H + Ubiquinone 6  (mitochondria)
   Genes: COQ3 [YOL096C] and COQ4 [YDR204W] and COQ5 [YML110C] and COQ6 [YGR255C] and CAT5 [YOR125C] and COQ8 [YGL119W] and COQ9 [YLR201C]

13. 3 Hexaprenyl 4 5 dihydroxybenzoate hydroxylase mitochondrial
   3 Hexaprenyl 4 hydroxybenzoate + 0.5 O2 => 3 Hexaprenyl 4 5 dihydroxybenzoate  (cytosol)

14. Chorismate pyruvate lyase, EC 4.1.3.40
   chorismate => 4 Hydroxybenzoate + Pyruvate  (cytosol)

15. geranylgeranyltranstransferase, EC 2.5.1.81
   Geranylgeranyl diphosphate + Isopentenyl diphosphate => all trans Pentaprenyl diphosphate + Diphosphate  (cytosol)

16. trans pentaprenyltranstransferase mitochondrial, EC 2.5.1.33
   Isopentenyl diphosphate + all trans Pentaprenyl diphosphate => all trans Hexaprenyl diphosphate + Diphosphate  (mitochondria)
   Genes: COQ1 [YBR003W]

17. Quinolinate Synthase Eukaryotic
   2 Amino 3 carboxymuconate semialdehyde => H + H2O + Quinolinate  (cytosol)